Glyoxylate and dicarboxylate metabolism in an organism or community that the file does not name
Subsystem of model_Enovogranatense_leaf (Grupo-de-Diseno-de-Productos-y-Procesos/GEMs-E.-novogranatense), a genome-scale metabolic model of an organism or community that the file does not name. It holds 16 reactions and 21 genes.
The model file names no subsystems; reactions are grouped by the subsystem or pathway that their identifiers have in BiGG, VMH, KEGG or MetaCyc, so a group may be only a fragment of its pathway.

- 2 H2O2 <=> 2 H2O + O2 in the cytosol. hydrogen-peroxide:hydrogen-peroxide oxidoreductase (EC 1.11.1.21, 1.11.1.6), encoded by KAJ8772599.1 or KAJ8762367.1 or KAJ8764016.1 or KAJ8749089.1 or KAJ8772557.1 or KAJ8765520.1. Rhea 20310, 20312; KEGG R00009; MetaNetX MNXR96455.
- 2 H2O2 <=> 2 H2O + O2 in the compartment x0. hydrogen-peroxide:hydrogen-peroxide oxidoreductase (EC 1.11.1.21, 1.11.1.6), encoded by KAJ8772599.1 or KAJ8762367.1 or KAJ8764016.1 or KAJ8749089.1 or KAJ8772557.1 or KAJ8765520.1. Rhea 20310, 20312; KEGG R00009; MetaNetX MNXR96455.
- O2 + Glycolate <=> H2O2 + Glyoxalate in the compartment x0. (S)-2-Hydroxy-acid:oxygen 2-oxidoreductase (EC 1.1.3.15), encoded by KAJ8761862.1 or KAJ8761980.1 or KAJ8762063.1 or KAJ8774242.1. Rhea 25314, 25312; KEGG R00475; MetaNetX MNXR100338.
- D-threo-Isocitric acid <=> Succinate + Glyoxalate in the compartment x0. ICL (EC 4.1.3.1), encoded by KAJ8749320.1. KEGG R00479; MetaNetX MNXR115982.
- NAD + Formate <=> NADH + CO2 in the cytosol. Formate:NAD+ oxidoreductase (EC 1.2.1.2, 1.17.1.9), encoded by KAJ8750042.1. Rhea 15988; KEGG R00519; MetaNetX MNXR99475.
- NAD + Formate <=> NADH + CO2 in the m0. Formate:NAD+ oxidoreductase (EC 1.2.1.2, 1.17.1.9), encoded by KAJ8750042.1. Rhea 15988; KEGG R00519; MetaNetX MNXR99475.
- NAD + Glycine + Tetrahydrofolate <=> NADH + CO2 + NH3 + 5-10-Methylenetetrahydrofolate in the m0. glycine synthase (EC 2.1.2.10, 1.8.1.4, 1.4.4.2), encoded by KAJ8751582.1 or KAJ8761815.1 or KAJ8766332.1 or KAJ8767486.1 or KAJ8767474.1. KEGG R01221; MetaNetX MNXR141866, MNXR139026.
- H2O + NAD + Glycolaldehyde <=> NADH + 2 H+ + Glycolate in the cytosol. glycolaldehyde:NAD+ oxidoreductase (EC 1.2.1.21), encoded by KAJ8761175.1. Rhea 20002, 20004; KEGG R01333; MetaNetX MNXR100060.
- H2O + 2-Phosphoglycolate <=> Phosphate + Glycolate in the cytosol. 2-Phosphoglycolate phosphohydrolase (EC 3.1.3.18), encoded by KAJ8753061.1 or KAJ8761052.1. Rhea 14372, 14370; KEGG R01334; MetaNetX MNXR102543.
- H2O + 2-Phosphoglycolate <=> Phosphate + Glycolate in the n0. 2-Phosphoglycolate phosphohydrolase (EC 3.1.3.18), encoded by KAJ8753061.1 or KAJ8761052.1. Rhea 14372, 14370; KEGG R01334; MetaNetX MNXR102543.
- O2 + D-Ribulose 1,5-bisphosphate <=> 2 H+ + 3-Phosphoglycerate + 2-Phosphoglycolate in the d0. D-Ribulose 1,5-bisphosphate carboxy-lyase (dimerizing) (EC 4.1.1.-, 4.1.1.39), encoded by KAJ8746927.1. Rhea 36634, 36632; KEGG R03140; MetaNetX MNXR103428, MNXR141979.
- H2O + 2-Phosphoglycolate <=> Phosphate + Glycolate in the d0. 2-Phosphoglycolate phosphohydrolase (EC 3.1.3.18), encoded by KAJ8753061.1 or KAJ8761052.1. Rhea 14372, 14370; KEGG R01334; MetaNetX MNXR102543.
- O2 + Glycolate <=> H2O2 + Glyoxalate in the d0. (S)-2-Hydroxy-acid:oxygen 2-oxidoreductase (EC 1.1.3.15), encoded by KAJ8761862.1 or KAJ8761980.1 or KAJ8762063.1 or KAJ8774242.1. Rhea 25314, 25312; KEGG R00475; MetaNetX MNXR100338.
- O2 + D-Ribulose 1,5-bisphosphate <=> 2 H+ + 3-Phosphoglycerate + 2-Phosphoglycolate in the compartment x0. D-Ribulose 1,5-bisphosphate carboxy-lyase (dimerizing) (EC 4.1.1.-, 4.1.1.39), encoded by KAJ8746927.1. Rhea 36634, 36632; KEGG R03140; MetaNetX MNXR103428, MNXR141979.
- D-threo-Isocitric acid <=> Succinate + Glyoxalate in the cytosol. ICL (EC 4.1.3.1), encoded by KAJ8749320.1. KEGG R00479; MetaNetX MNXR115982.
- L-Tryptophan + Palmitoyl-CoA => 3-cetoesfinganina (3-dehidroesfinganina) + CO2 + CoA in the cytosol. Serine palmitoyltransferase (SPT) (EC 2.3.1.50), no gene assigned. KEGG R01281.